One subsystem of unknown_taxon_SEED_model (freiburgermsu/CommScores), a genome-scale metabolic model of an organism or community that the file does not name: 21 reactions and 32 genes.
The model file names no subsystems; reactions are grouped by the subsystem or pathway that their identifiers have in BiGG, VMH, KEGG or MetaCyc, so a group may be only a fragment of its pathway.

- UTP + D-Tagatose 6-phosphate -> UDP + H+ + D-Tagatose 1,6-biphosphate in the cytosol. UTP:D-Tagatose 6-phosphate 1-phosphotransferase (EC 2.7.1.11), encoded by (BI_S3_assembly.RAST.CDS.1240 or BI_S3_assembly.RAST.CDS.1240_mRNA) or (BI_S3_assembly.RAST.CDS.132 or BI_S3_assembly.RAST.CDS.132_mRNA or BI_S3_assembly.RAST.CDS.4023 or BI_S3_assembly.RAST.CDS.4023_mRNA).
- ATP + D-Tagatose 6-phosphate <-> ADP + H+ + D-Tagatose 1,6-biphosphate in the cytosol. ATP:D-tagatose-6-phosphate 1-phosphotransferase (EC 2.7.1.11, 2.7.1.144, 2.7.1.56), encoded by (BI_S3_assembly.RAST.CDS.1240 or BI_S3_assembly.RAST.CDS.1240_mRNA) or (BI_S3_assembly.RAST.CDS.132 or BI_S3_assembly.RAST.CDS.132_mRNA or BI_S3_assembly.RAST.CDS.4023 or BI_S3_assembly.RAST.CDS.4023_mRNA).
- ITP + D-Tagatose 6-phosphate <-> H+ + IDP + D-Tagatose 1,6-biphosphate in the cytosol. ITP:D-Tagatose 6-phosphate 1-phosphotransferase (EC 2.7.1.11), encoded by (BI_S3_assembly.RAST.CDS.1240 or BI_S3_assembly.RAST.CDS.1240_mRNA) or (BI_S3_assembly.RAST.CDS.132 or BI_S3_assembly.RAST.CDS.132_mRNA or BI_S3_assembly.RAST.CDS.4023 or BI_S3_assembly.RAST.CDS.4023_mRNA).
- D-Tagatose 1,6-biphosphate <-> Glycerone-phosphate + Glyceraldehyde3-phosphate in the cytosol. D tagatose 1 6 bisphosphate D glyceraldehyde 3 phosphate lyase glycerone phosphate forming (EC 4.1.2.40), encoded by (BI_S3_assembly.RAST.CDS.2456 or BI_S3_assembly.RAST.CDS.2456_mRNA) or (BI_S3_assembly.RAST.CDS.2000 or BI_S3_assembly.RAST.CDS.2000_mRNA) or (BI_S3_assembly.RAST.CDS.2007 or BI_S3_assembly.RAST.CDS.2007_mRNA or BI_S3_assembly.RAST.CDS.2008 or BI_S3_assembly.RAST.CDS.2008_mRNA).
- H2O + Galactinol <-> Galactose + L-Inositol in the cytosol. 3 O alpha D Galactosyl 1D myo inositol galactohydrolase (EC 3.2.1.22), encoded by BI_S3_assembly.RAST.CDS.3593 or BI_S3_assembly.RAST.CDS.3593_mRNA or BI_S3_assembly.RAST.CDS.871 or BI_S3_assembly.RAST.CDS.871_mRNA.
- H2O + Epimelibiose <-> Galactose + D-Mannose in the cytosol. Epimelibiose galactohydrolase (EC 3.2.1.22), encoded by BI_S3_assembly.RAST.CDS.3593 or BI_S3_assembly.RAST.CDS.3593_mRNA or BI_S3_assembly.RAST.CDS.871 or BI_S3_assembly.RAST.CDS.871_mRNA.
- H2O + Melibiose <-> D-Glucose + Galactose in the cytosol. melibiose galactohydrolase (EC 3.2.1.22), encoded by BI_S3_assembly.RAST.CDS.3593 or BI_S3_assembly.RAST.CDS.3593_mRNA or BI_S3_assembly.RAST.CDS.871 or BI_S3_assembly.RAST.CDS.871_mRNA.
- H2O + Galactosylglycerol <-> Glycerol + Galactose in the cytosol. Galactosylglycerol galactohydrolase (EC 3.2.1.22), encoded by BI_S3_assembly.RAST.CDS.3593 or BI_S3_assembly.RAST.CDS.3593_mRNA or BI_S3_assembly.RAST.CDS.871 or BI_S3_assembly.RAST.CDS.871_mRNA.
- ATP + Galactose -> ADP + H+ + D-Galactose 1-phosphate in the cytosol. ATP:D-galactose 1-phosphotransferase (EC 2.7.1.6), encoded by BI_S3_assembly.RAST.CDS.479 or BI_S3_assembly.RAST.CDS.479_mRNA.
- UTP + D-Galactose 1-phosphate -> PPi + UDP-galactose in the cytosol. UTP alpha D galactose 1 phosphate uridylyltransferase (EC 2.7.7.10), encoded by BI_S3_assembly.RAST.CDS.480 or BI_S3_assembly.RAST.CDS.480_mRNA.
- UDP-glucose <-> UDP-galactose in the cytosol. UDPglucose 4-epimerase (EC 5.1.3.2), encoded by BI_S3_assembly.RAST.CDS.481 or BI_S3_assembly.RAST.CDS.481_mRNA.
- UDP-glucose + D-Galactose 1-phosphate <-> UDP-galactose + Glucose-1-phosphate in the cytosol. UDPglucose:alpha-D-galactose-1-phosphate uridylyltransferase (EC 2.7.7.12), encoded by BI_S3_assembly.RAST.CDS.480 or BI_S3_assembly.RAST.CDS.480_mRNA.
- ATP + alpha-D-Galactose <-> ADP + H+ + D-Galactose 1-phosphate in the cytosol. ATP:D-galactose 1-phosphotransferase (EC 2.7.1.6), encoded by BI_S3_assembly.RAST.CDS.479 or BI_S3_assembly.RAST.CDS.479_mRNA.
- H2O + Melibiitol <-> Galactose + Sorbitol in the cytosol. Melibiitol galactohydrolase (EC 3.2.1.22), encoded by BI_S3_assembly.RAST.CDS.3593 or BI_S3_assembly.RAST.CDS.3593_mRNA or BI_S3_assembly.RAST.CDS.871 or BI_S3_assembly.RAST.CDS.871_mRNA.
- Galactose <-> alpha-D-Galactose in the cytosol. D galactose 1 epimerase, encoded by BI_S3_assembly.RAST.CDS.478 or BI_S3_assembly.RAST.CDS.478_mRNA.
- H2O + LACT <-> Galactose + ALPHA-D-GLUCOSE in the cytosol. Lactose galactohydrolase (EC 3.2.1.108, 3.2.1.23), encoded by BI_S3_assembly.RAST.CDS.126 or BI_S3_assembly.RAST.CDS.126_mRNA.
- CTP + D-Tagatose 6-phosphate -> H+ + CDP + D-Tagatose 1,6-biphosphate in the cytosol. CTP:D-Tagatose 6-phosphate 1-phosphotransferase (EC 2.7.1.11), encoded by (BI_S3_assembly.RAST.CDS.1240 or BI_S3_assembly.RAST.CDS.1240_mRNA) or (BI_S3_assembly.RAST.CDS.132 or BI_S3_assembly.RAST.CDS.132_mRNA or BI_S3_assembly.RAST.CDS.4023 or BI_S3_assembly.RAST.CDS.4023_mRNA).
- H2O + N-Acetyl-D-galactosamine 6-phosphate <-> Acetate + D-Galactosamine 6-phosphate in the cytosol. N-Acetyl-D-galactosamine 6-phosphate amidohydrolase (EC 3.5.1.25), encoded by (BI_S3_assembly.RAST.CDS.414 or BI_S3_assembly.RAST.CDS.414_mRNA) or (BI_S3_assembly.RAST.CDS.2002 or BI_S3_assembly.RAST.CDS.2002_mRNA).
- H2O + Stachyose -> Galactose + Melitose in the cytosol. a-galactosidase (stachyose) (EC 3.2.1.22), encoded by BI_S3_assembly.RAST.CDS.3593 or BI_S3_assembly.RAST.CDS.3593_mRNA or BI_S3_assembly.RAST.CDS.871 or BI_S3_assembly.RAST.CDS.871_mRNA.
- H2O + Melitose -> Sucrose + Galactose in the cytosol. Raffinose galactohydrolase (EC 3.2.1.22), encoded by BI_S3_assembly.RAST.CDS.3593 or BI_S3_assembly.RAST.CDS.3593_mRNA or BI_S3_assembly.RAST.CDS.871 or BI_S3_assembly.RAST.CDS.871_mRNA.
- H2O + Manninotriose -> Galactose + Melibiose in the cytosol. rxn03838 (EC 3.2.1.22), encoded by BI_S3_assembly.RAST.CDS.3593 or BI_S3_assembly.RAST.CDS.3593_mRNA or BI_S3_assembly.RAST.CDS.871 or BI_S3_assembly.RAST.CDS.871_mRNA.

Genes: BI_S3_assembly.RAST.CDS.1240, BI_S3_assembly.RAST.CDS.1240_mRNA, BI_S3_assembly.RAST.CDS.132, BI_S3_assembly.RAST.CDS.132_mRNA, BI_S3_assembly.RAST.CDS.4023, BI_S3_assembly.RAST.CDS.4023_mRNA, BI_S3_assembly.RAST.CDS.3593, BI_S3_assembly.RAST.CDS.3593_mRNA, BI_S3_assembly.RAST.CDS.871, BI_S3_assembly.RAST.CDS.871_mRNA, BI_S3_assembly.RAST.CDS.481, BI_S3_assembly.RAST.CDS.481_mRNA, BI_S3_assembly.RAST.CDS.2456, BI_S3_assembly.RAST.CDS.2456_mRNA, BI_S3_assembly.RAST.CDS.2000, BI_S3_assembly.RAST.CDS.2000_mRNA, BI_S3_assembly.RAST.CDS.2007, BI_S3_assembly.RAST.CDS.2007_mRNA, BI_S3_assembly.RAST.CDS.2008, BI_S3_assembly.RAST.CDS.2008_mRNA, BI_S3_assembly.RAST.CDS.480, BI_S3_assembly.RAST.CDS.480_mRNA, BI_S3_assembly.RAST.CDS.414, BI_S3_assembly.RAST.CDS.414_mRNA, BI_S3_assembly.RAST.CDS.2002, BI_S3_assembly.RAST.CDS.2002_mRNA, BI_S3_assembly.RAST.CDS.479, BI_S3_assembly.RAST.CDS.479_mRNA, BI_S3_assembly.RAST.CDS.478, BI_S3_assembly.RAST.CDS.478_mRNA, BI_S3_assembly.RAST.CDS.126, BI_S3_assembly.RAST.CDS.126_mRNA

Subsystem: Galactose metabolism